One subsystem of Path2Models BMID000000141875, a genome-scale metabolic model of Pseudomonas putida (strain KT2440): 3 reactions and 3 genes.
The model assigns no subsystems; reactions are grouped by the KEGG pathway of their KEGG reaction, so a group may be only a fragment of its pathway. Arrows are two-way because the pipeline did not curate directions.

- H2O + 2-hydroxylamino-4,6-dinitrotoluene + 2 NAD(+) ⇌ 2 H(+) + 2 NADH(2-) + 2,4,6-trinitrotoluene in the intracellular. R08042 (EC 1.-.-.-), encoded by PP_2432 or PP_2486 or PP_3173.
- 2 H(+) + 2 NADH(2-) + 2,4,6-trinitrotoluene ⇌ 4-hydroxylamino-2,6-dinitrotoluene + H2O + 2 NAD(+) in the intracellular. R08017 (EC 1.-.-.-), encoded by PP_2432 or PP_2486 or PP_3173.
- 2 H(+) + 2,4,6-trinitrotoluene + 2 NADPH ⇌ 4-hydroxylamino-2,6-dinitrotoluene + H2O + 2 NADP(+) in the intracellular. R08014 (EC 1.-.-.-, 1.7.1.-), encoded by PP_2432 or PP_2486 or PP_3173.

Genes: PP_2432, PP_2486, PP_3173

Subsystem: Nitrotoluene degradation